Acyl-protein thioesterase 2 (gene LYPLA2, UniProt O95372, HMDBP00066, locus 1p36.11); also called APT-2, LPL-II, LysoPLA II, Lysophospholipase II (part 1 of 9)

Organism: Homo sapiens
Type: enzyme
EC: 3.1.2.-, 3.1.2.22
Location: Cytoplasm (Probable)
General function: Involved in hydrolase activity
Specific function: May hydrolyze fatty acids from S-acylated cysteine residues in proteins such as trimeric G alpha proteins or HRAS. Has lysophospholipase activity (By similarity). Deacylates GAP43.
Domains: Abhydrolase_2 (PF02230)

Reactions
Palmitoyl-protein + Water = Palmitic acid + protein (experimental data)

Pathways
Glycerophospholipid metabolism (map00564)

Associated metabolites
Glycerophosphocholine; Glycerylphosphorylethanolamine; PC(16:0/16:0); PC(18:1(9Z)/18:1(9Z)); Water; LysoPC(18:1(9Z)/0:0); PC(14:0/14:0); PC(14:0/14:1(9Z)); PC(14:0/15:0); PC(14:0/16:0); PC(14:0/16:1(9Z)); PC(14:0/18:0); PC(14:0/18:1(11Z)); PC(14:0/18:1(9Z)); PC(14:0/18:2(9Z,12Z)); PC(14:0/18:3(6Z,9Z,12Z)); PC(14:0/18:3(9Z,12Z,15Z)); PC(14:0/18:4(6Z,9Z,12Z,15Z)); PC(14:0/20:0); PC(14:0/20:1(11Z)); PC(14:0/20:2(11Z,14Z)); PC(14:0/20:3(5Z,8Z,11Z)); PC(14:0/20:3(8Z,11Z,14Z)); PC(14:0/20:4(5Z,8Z,11Z,14Z)); PC(14:0/20:4(8Z,11Z,14Z,17Z)); PC(14:0/20:5(5Z,8Z,11Z,14Z,17Z)); PC(14:0/22:0); PC(14:0/22:1(13Z)); PC(14:0/22:2(13Z,16Z)); PC(14:0/22:4(7Z,10Z,13Z,16Z)); PC(14:0/22:5(4Z,7Z,10Z,13Z,16Z)); PC(14:0/22:5(7Z,10Z,13Z,16Z,19Z)); PC(14:0/22:6(4Z,7Z,10Z,13Z,16Z,19Z)); PC(14:0/24:0); PC(14:0/24:1(15Z)); PC(14:0/P-16:0); PC(14:0/P-18:0); PC(14:0/P-18:1(11Z)); PC(14:0/P-18:1(9Z)); PC(14:1(9Z)/14:0); PC(14:1(9Z)/14:1(9Z)); PC(14:1(9Z)/15:0); PC(14:1(9Z)/16:0); PC(14:1(9Z)/16:1(9Z)); PC(14:1(9Z)/18:0); PC(14:1(9Z)/18:1(11Z)); PC(14:1(9Z)/18:1(9Z)); PC(14:1(9Z)/18:2(9Z,12Z)); PC(14:1(9Z)/18:3(6Z,9Z,12Z)); PC(14:1(9Z)/18:3(9Z,12Z,15Z)); PC(14:1(9Z)/18:4(6Z,9Z,12Z,15Z)); PC(14:1(9Z)/20:0); PC(14:1(9Z)/20:1(11Z)); PC(14:1(9Z)/20:2(11Z,14Z)); PC(14:1(9Z)/20:3(5Z,8Z,11Z)); PC(14:1(9Z)/20:3(8Z,11Z,14Z)); PC(14:1(9Z)/20:4(5Z,8Z,11Z,14Z)); PC(14:1(9Z)/20:4(8Z,11Z,14Z,17Z)); PC(14:1(9Z)/20:5(5Z,8Z,11Z,14Z,17Z)); PC(14:1(9Z)/22:0); PC(14:1(9Z)/22:1(13Z)); PC(14:1(9Z)/22:2(13Z,16Z)); PC(14:1(9Z)/22:4(7Z,10Z,13Z,16Z)); PC(14:1(9Z)/22:5(4Z,7Z,10Z,13Z,16Z)); PC(14:1(9Z)/22:5(7Z,10Z,13Z,16Z,19Z)); PC(14:1(9Z)/22:6(4Z,7Z,10Z,13Z,16Z,19Z)); PC(14:1(9Z)/24:0); PC(14:1(9Z)/24:1(15Z)); PC(14:1(9Z)/P-16:0); PC(14:1(9Z)/P-18:0); PC(14:1(9Z)/P-18:1(11Z)); PC(14:1(9Z)/P-18:1(9Z)); PC(15:0/14:0); PC(15:0/14:1(9Z)); PC(15:0/15:0); PC(15:0/16:0); PC(15:0/16:1(9Z)); PC(15:0/18:0); PC(15:0/18:1(11Z)); PC(15:0/18:1(9Z)); PC(15:0/18:2(9Z,12Z)); PC(15:0/18:3(6Z,9Z,12Z)); PC(15:0/18:3(9Z,12Z,15Z)); PC(15:0/18:4(6Z,9Z,12Z,15Z)); PC(15:0/20:0); PC(15:0/20:1(11Z)); PC(15:0/20:2(11Z,14Z)); PC(15:0/20:3(5Z,8Z,11Z)); PC(15:0/20:3(8Z,11Z,14Z)); PC(15:0/20:4(5Z,8Z,11Z,14Z)); PC(15:0/20:4(8Z,11Z,14Z,17Z)); PC(15:0/20:5(5Z,8Z,11Z,14Z,17Z)); PC(15:0/22:1(13Z)); PC(15:0/22:0); PC(15:0/22:2(13Z,16Z)); PC(15:0/22:4(7Z,10Z,13Z,16Z)); PC(15:0/22:5(4Z,7Z,10Z,13Z,16Z)); PC(15:0/22:5(7Z,10Z,13Z,16Z,19Z)); PC(15:0/22:6(4Z,7Z,10Z,13Z,16Z,19Z)); PC(15:0/24:0); PC(15:0/24:1(15Z)); PC(15:0/P-16:0); PC(15:0/P-18:0); PC(15:0/P-18:1(11Z)); PC(15:0/P-18:1(9Z)); PC(16:0/14:0); PC(16:0/14:1(9Z)); PC(16:0/15:0); PC(16:0/16:1(9Z)); PC(16:0/18:0); PC(16:0/18:1(11Z)); PC(16:0/18:1(9Z)); PC(16:0/18:2(9Z,12Z)); PC(16:0/18:3(6Z,9Z,12Z)); PC(16:0/18:3(9Z,12Z,15Z)); PC(16:0/18:4(6Z,9Z,12Z,15Z)); PC(16:0/20:0); PC(16:0/20:1(11Z)); PC(16:0/20:2(11Z,14Z)); PC(16:0/20:3(5Z,8Z,11Z)); PC(16:0/20:3(8Z,11Z,14Z)); PC(16:0/20:4(5Z,8Z,11Z,14Z)); PC(16:0/20:4(8Z,11Z,14Z,17Z)); PC(16:0/20:5(5Z,8Z,11Z,14Z,17Z)); PC(16:0/22:0); PC(16:0/22:1(13Z)); PC(16:0/22:2(13Z,16Z)); PC(16:0/22:4(7Z,10Z,13Z,16Z)); PC(16:0/22:5(4Z,7Z,10Z,13Z,16Z)); PC(16:0/22:5(7Z,10Z,13Z,16Z,19Z)); PC(16:0/22:6(4Z,7Z,10Z,13Z,16Z,19Z)); PC(16:0/24:0); PC(16:0/24:1(15Z)); PC(16:0/P-16:0); PC(16:0/P-18:0); PC(16:0/P-18:1(11Z)); PC(16:0/P-18:1(9Z)); PC(16:1(9Z)/14:0); PC(16:1(9Z)/14:1(9Z)); PC(16:1(9Z)/15:0); PC(16:1(9Z)/16:0); PC(16:1(9Z)/16:1(9Z)); PC(16:1(9Z)/18:0); PC(16:1(9Z)/18:1(11Z)); PC(16:1(9Z)/18:1(9Z)); PC(16:1(9Z)/18:2(9Z,12Z)); PC(16:1(9Z)/18:3(6Z,9Z,12Z)); PC(16:1(9Z)/18:3(9Z,12Z,15Z)); PC(16:1(9Z)/18:4(6Z,9Z,12Z,15Z)); PC(16:1(9Z)/20:0); PC(16:1(9Z)/20:1(11Z)); PC(16:1(9Z)/20:2(11Z,14Z)); PC(16:1(9Z)/20:3(5Z,8Z,11Z)); PC(16:1(9Z)/20:3(8Z,11Z,14Z)); PC(16:1(9Z)/20:4(5Z,8Z,11Z,14Z)); PC(16:1(9Z)/20:4(8Z,11Z,14Z,17Z)); PC(16:1(9Z)/20:5(5Z,8Z,11Z,14Z,17Z)); PC(16:1(9Z)/22:0); PC(16:1(9Z)/22:1(13Z)); PC(16:1(9Z)/22:2(13Z,16Z)); PC(16:1(9Z)/22:4(7Z,10Z,13Z,16Z)); PC(16:1(9Z)/22:5(4Z,7Z,10Z,13Z,16Z)); PC(16:1(9Z)/22:6(4Z,7Z,10Z,13Z,16Z,19Z)); PC(16:1(9Z)/22:5(7Z,10Z,13Z,16Z,19Z)); PC(16:1(9Z)/24:0); PC(16:1(9Z)/24:1(15Z)); PC(16:1(9Z)/P-16:0); PC(16:1(9Z)/P-18:0); PC(16:1(9Z)/P-18:1(11Z)); PC(16:1(9Z)/P-18:1(9Z)); PC(18:0/14:0); PC(18:0/14:1(9Z)); PC(18:0/15:0); PC(18:0/16:0); PC(18:0/16:1(9Z)); PC(18:0/18:0); PC(18:0/18:1(11Z)); PC(18:0/18:1(9Z)); PC(18:0/18:2(9Z,12Z)); PC(18:0/18:3(6Z,9Z,12Z)); PC(18:0/18:3(9Z,12Z,15Z)); PC(18:0/18:4(6Z,9Z,12Z,15Z)); PC(18:0/20:0); PC(18:0/20:1(11Z)); PC(18:0/20:2(11Z,14Z)); PC(18:0/20:3(5Z,8Z,11Z)); PC(18:0/20:3(8Z,11Z,14Z)); PC(18:0/20:4(5Z,8Z,11Z,14Z)); PC(18:0/20:4(8Z,11Z,14Z,17Z)); PC(18:0/20:5(5Z,8Z,11Z,14Z,17Z)); PC(18:0/22:0); PC(18:0/22:1(13Z)); PC(18:0/22:2(13Z,16Z)); PC(18:0/22:4(7Z,10Z,13Z,16Z)); PC(18:0/22:5(4Z,7Z,10Z,13Z,16Z)); PC(18:0/22:5(7Z,10Z,13Z,16Z,19Z)); PC(18:0/22:6(4Z,7Z,10Z,13Z,16Z,19Z)); PC(18:0/24:0); PC(18:0/24:1(15Z)); PC(18:0/P-16:0); PC(18:0/P-18:0); PC(18:0/P-18:1(11Z)); PC(18:0/P-18:1(9Z)); PC(18:1(11Z)/14:0); PC(18:1(11Z)/14:1(9Z)); PC(18:1(11Z)/15:0); PC(18:1(11Z)/16:0); PC(18:1(11Z)/16:1(9Z)); PC(18:1(11Z)/18:0); PC(18:1(11Z)/18:1(11Z)); PC(18:1(11Z)/18:1(9Z)); PC(18:1(11Z)/18:2(9Z,12Z)); PC(18:1(11Z)/18:3(6Z,9Z,12Z)); PC(18:1(11Z)/18:3(9Z,12Z,15Z)); PC(18:1(11Z)/18:4(6Z,9Z,12Z,15Z)); PC(18:1(11Z)/20:0); PC(18:1(11Z)/20:1(11Z)); PC(18:1(11Z)/20:2(11Z,14Z)); PC(18:1(11Z)/20:3(5Z,8Z,11Z)); PC(18:1(11Z)/20:3(8Z,11Z,14Z)); PC(18:1(11Z)/20:4(5Z,8Z,11Z,14Z)); PC(18:1(11Z)/20:4(8Z,11Z,14Z,17Z)); PC(18:1(11Z)/20:5(5Z,8Z,11Z,14Z,17Z)); PC(18:1(11Z)/22:0); PC(18:1(11Z)/22:1(13Z)); PC(18:1(11Z)/22:2(13Z,16Z)); PC(18:1(11Z)/22:4(7Z,10Z,13Z,16Z)); PC(18:1(11Z)/22:5(4Z,7Z,10Z,13Z,16Z)); PC(18:1(11Z)/22:5(7Z,10Z,13Z,16Z,19Z)); PC(18:1(11Z)/22:6(4Z,7Z,10Z,13Z,16Z,19Z)); PC(18:1(11Z)/24:0); PC(18:1(11Z)/24:1(15Z)); PC(18:1(11Z)/P-16:0); PC(18:1(11Z)/P-18:0); PC(18:1(11Z)/P-18:1(11Z)); PC(18:1(11Z)/P-18:1(9Z)); PC(18:1(9Z)/14:0); PC(18:1(9Z)/14:1(9Z)); PC(18:1(9Z)/15:0); PC(18:1(9Z)/16:0); PC(18:1(9Z)/16:1(9Z)); PC(18:1(9Z)/18:0); PC(18:1(9Z)/18:1(11Z)); PC(18:1(9Z)/18:2(9Z,12Z)); PC(18:1(9Z)/18:3(6Z,9Z,12Z)); PC(18:1(9Z)/18:3(9Z,12Z,15Z)); PC(18:1(9Z)/18:4(6Z,9Z,12Z,15Z)); PC(18:1(9Z)/20:0); PC(18:1(9Z)/20:1(11Z)); PC(18:1(9Z)/20:2(11Z,14Z)); PC(18:1(9Z)/20:3(5Z,8Z,11Z)); PC(18:1(9Z)/20:3(8Z,11Z,14Z)); PC(18:1(9Z)/20:4(5Z,8Z,11Z,14Z)); PC(18:1(9Z)/20:4(8Z,11Z,14Z,17Z)); PC(18:1(9Z)/20:5(5Z,8Z,11Z,14Z,17Z)); PC(18:1(9Z)/22:0); PC(18:1(9Z)/22:1(13Z)); PC(18:1(9Z)/22:2(13Z,16Z)); PC(18:1(9Z)/22:4(7Z,10Z,13Z,16Z)); PC(18:1(9Z)/22:5(4Z,7Z,10Z,13Z,16Z)); PC(18:1(9Z)/22:5(7Z,10Z,13Z,16Z,19Z)); PC(18:1(9Z)/22:6(4Z,7Z,10Z,13Z,16Z,19Z)); PC(18:1(9Z)/24:0); PC(18:1(9Z)/24:1(15Z)); PC(18:1(9Z)/P-16:0); PC(18:1(9Z)/P-18:0); PC(18:1(9Z)/P-18:1(11Z)); PC(18:1(9Z)/P-18:1(9Z)); PC(18:2(9Z,12Z)/14:0); PC(18:2(9Z,12Z)/14:1(9Z)); PC(18:2(9Z,12Z)/15:0); PC(18:2(9Z,12Z)/16:0); PC(18:2(9Z,12Z)/16:1(9Z)); PC(18:2(9Z,12Z)/18:0); PC(18:2(9Z,12Z)/18:1(11Z)); PC(18:2(9Z,12Z)/18:1(9Z)); PC(18:2(9Z,12Z)/18:2(9Z,12Z)); PC(18:2(9Z,12Z)/20:3(5Z,8Z,11Z)); PC(18:2(9Z,12Z)/18:3(6Z,9Z,12Z)); PC(18:2(9Z,12Z)/18:3(9Z,12Z,15Z)); PC(18:2(9Z,12Z)/18:4(6Z,9Z,12Z,15Z)); PC(18:2(9Z,12Z)/20:0); PC(18:2(9Z,12Z)/20:1(11Z)); PC(18:2(9Z,12Z)/20:2(11Z,14Z)); PC(18:2(9Z,12Z)/20:3(8Z,11Z,14Z)); PC(18:2(9Z,12Z)/20:4(5Z,8Z,11Z,14Z)); PC(18:2(9Z,12Z)/20:4(8Z,11Z,14Z,17Z)); PC(18:2(9Z,12Z)/20:5(5Z,8Z,11Z,14Z,17Z)); PC(18:2(9Z,12Z)/22:0); PC(18:2(9Z,12Z)/22:1(13Z)); PC(18:2(9Z,12Z)/22:2(13Z,16Z)); PC(18:2(9Z,12Z)/22:4(7Z,10Z,13Z,16Z)); PC(18:2(9Z,12Z)/22:5(4Z,7Z,10Z,13Z,16Z)); PC(18:2(9Z,12Z)/22:5(7Z,10Z,13Z,16Z,19Z)); PC(18:2(9Z,12Z)/22:6(4Z,7Z,10Z,13Z,16Z,19Z)); PC(18:2(9Z,12Z)/24:0); PC(18:2(9Z,12Z)/24:1(15Z)); PC(18:2(9Z,12Z)/P-16:0); PC(18:2(9Z,12Z)/P-18:0); PC(18:2(9Z,12Z)/P-18:1(11Z)); PC(18:2(9Z,12Z)/P-18:1(9Z)); PC(18:3(6Z,9Z,12Z)/14:0); PC(18:3(6Z,9Z,12Z)/14:1(9Z)); PC(18:3(6Z,9Z,12Z)/15:0); PC(18:3(6Z,9Z,12Z)/16:0); PC(18:3(6Z,9Z,12Z)/16:1(9Z)); PC(18:3(6Z,9Z,12Z)/18:0); PC(18:3(6Z,9Z,12Z)/18:1(11Z)); PC(18:3(6Z,9Z,12Z)/18:1(9Z)); PC(18:3(6Z,9Z,12Z)/18:2(9Z,12Z)); PC(18:3(6Z,9Z,12Z)/18:3(6Z,9Z,12Z)); PC(18:3(6Z,9Z,12Z)/18:3(9Z,12Z,15Z)); PC(18:3(6Z,9Z,12Z)/18:4(6Z,9Z,12Z,15Z)); PC(18:3(6Z,9Z,12Z)/20:0); PC(18:3(6Z,9Z,12Z)/20:1(11Z)); PC(18:3(6Z,9Z,12Z)/20:2(11Z,14Z)); PC(18:3(6Z,9Z,12Z)/20:3(5Z,8Z,11Z)); PC(18:3(6Z,9Z,12Z)/20:3(8Z,11Z,14Z)); PC(18:3(6Z,9Z,12Z)/20:4(5Z,8Z,11Z,14Z)); PC(18:3(6Z,9Z,12Z)/20:4(8Z,11Z,14Z,17Z)); PC(18:3(6Z,9Z,12Z)/20:5(5Z,8Z,11Z,14Z,17Z)); PC(18:3(6Z,9Z,12Z)/22:0); PC(18:3(6Z,9Z,12Z)/22:1(13Z)); PC(18:3(6Z,9Z,12Z)/22:2(13Z,16Z)); PC(18:3(6Z,9Z,12Z)/22:4(7Z,10Z,13Z,16Z)); PC(18:3(6Z,9Z,12Z)/22:5(4Z,7Z,10Z,13Z,16Z)); PC(18:3(6Z,9Z,12Z)/22:5(7Z,10Z,13Z,16Z,19Z)); PC(18:3(6Z,9Z,12Z)/22:6(4Z,7Z,10Z,13Z,16Z,19Z)); PC(18:3(6Z,9Z,12Z)/24:0); PC(18:3(6Z,9Z,12Z)/24:1(15Z)); PC(18:3(6Z,9Z,12Z)/P-16:0); PC(18:3(6Z,9Z,12Z)/P-18:0); PC(18:3(6Z,9Z,12Z)/P-18:1(11Z)); PC(18:3(6Z,9Z,12Z)/P-18:1(9Z)); PC(18:3(9Z,12Z,15Z)/14:0); PC(18:3(9Z,12Z,15Z)/14:1(9Z)); PC(18:3(9Z,12Z,15Z)/15:0); PC(18:3(9Z,12Z,15Z)/16:0); PC(18:3(9Z,12Z,15Z)/16:1(9Z)); PC(18:3(9Z,12Z,15Z)/18:0); PC(18:3(9Z,12Z,15Z)/18:1(11Z)); PC(18:3(9Z,12Z,15Z)/18:1(9Z)); PC(18:3(9Z,12Z,15Z)/18:2(9Z,12Z)); PC(18:3(9Z,12Z,15Z)/18:3(6Z,9Z,12Z)); PC(18:3(9Z,12Z,15Z)/18:3(9Z,12Z,15Z)); PC(18:3(9Z,12Z,15Z)/18:4(6Z,9Z,12Z,15Z)); PC(18:3(9Z,12Z,15Z)/20:0); PC(18:3(9Z,12Z,15Z)/20:1(11Z)); PC(18:3(9Z,12Z,15Z)/20:2(11Z,14Z)); PC(18:3(9Z,12Z,15Z)/20:3(5Z,8Z,11Z)); PC(18:3(9Z,12Z,15Z)/20:3(8Z,11Z,14Z)); PC(18:3(9Z,12Z,15Z)/20:4(5Z,8Z,11Z,14Z)); PC(18:3(9Z,12Z,15Z)/20:4(8Z,11Z,14Z,17Z)); PC(18:3(9Z,12Z,15Z)/20:5(5Z,8Z,11Z,14Z,17Z)); PC(18:3(9Z,12Z,15Z)/22:0); PC(18:3(9Z,12Z,15Z)/22:1(13Z)); PC(18:3(9Z,12Z,15Z)/22:2(13Z,16Z)); PC(18:3(9Z,12Z,15Z)/22:4(7Z,10Z,13Z,16Z)); PC(18:3(9Z,12Z,15Z)/22:5(4Z,7Z,10Z,13Z,16Z)); PC(18:3(9Z,12Z,15Z)/22:5(7Z,10Z,13Z,16Z,19Z)); PC(18:3(9Z,12Z,15Z)/22:6(4Z,7Z,10Z,13Z,16Z,19Z)); PC(18:3(9Z,12Z,15Z)/24:0); PC(18:3(9Z,12Z,15Z)/24:1(15Z)); PC(18:3(9Z,12Z,15Z)/P-16:0); PC(18:3(9Z,12Z,15Z)/P-18:0); PC(18:3(9Z,12Z,15Z)/P-18:1(11Z)); PC(18:3(9Z,12Z,15Z)/P-18:1(9Z)); PC(18:4(6Z,9Z,12Z,15Z)/14:0); PC(18:4(6Z,9Z,12Z,15Z)/14:1(9Z)); PC(18:4(6Z,9Z,12Z,15Z)/15:0); PC(18:4(6Z,9Z,12Z,15Z)/16:0); PC(18:4(6Z,9Z,12Z,15Z)/16:1(9Z)); PC(18:4(6Z,9Z,12Z,15Z)/18:0); PC(18:4(6Z,9Z,12Z,15Z)/18:1(11Z)); PC(18:4(6Z,9Z,12Z,15Z)/18:1(9Z)); PC(18:4(6Z,9Z,12Z,15Z)/18:2(9Z,12Z)); PC(18:4(6Z,9Z,12Z,15Z)/18:3(6Z,9Z,12Z)); PC(18:4(6Z,9Z,12Z,15Z)/18:3(9Z,12Z,15Z)); PC(18:4(6Z,9Z,12Z,15Z)/18:4(6Z,9Z,12Z,15Z)); PC(18:4(6Z,9Z,12Z,15Z)/20:0); PC(18:4(6Z,9Z,12Z,15Z)/20:1(11Z)); PC(18:4(6Z,9Z,12Z,15Z)/20:2(11Z,14Z)); PC(18:4(6Z,9Z,12Z,15Z)/20:3(5Z,8Z,11Z)); PC(18:4(6Z,9Z,12Z,15Z)/20:3(8Z,11Z,14Z)); PC(18:4(6Z,9Z,12Z,15Z)/20:4(5Z,8Z,11Z,14Z)); PC(18:4(6Z,9Z,12Z,15Z)/20:4(8Z,11Z,14Z,17Z)); PC(18:4(6Z,9Z,12Z,15Z)/20:5(5Z,8Z,11Z,14Z,17Z)); PC(18:4(6Z,9Z,12Z,15Z)/22:0); PC(18:4(6Z,9Z,12Z,15Z)/22:1(13Z)); PC(18:4(6Z,9Z,12Z,15Z)/22:2(13Z,16Z)); PC(18:4(6Z,9Z,12Z,15Z)/22:4(7Z,10Z,13Z,16Z)); PC(18:4(6Z,9Z,12Z,15Z)/22:5(4Z,7Z,10Z,13Z,16Z)); PC(18:4(6Z,9Z,12Z,15Z)/22:5(7Z,10Z,13Z,16Z,19Z)); PC(18:4(6Z,9Z,12Z,15Z)/22:6(4Z,7Z,10Z,13Z,16Z,19Z)); PC(18:4(6Z,9Z,12Z,15Z)/24:0); PC(18:4(6Z,9Z,12Z,15Z)/24:1(15Z)); PC(18:4(6Z,9Z,12Z,15Z)/P-16:0); PC(18:4(6Z,9Z,12Z,15Z)/P-18:0); PC(18:4(6Z,9Z,12Z,15Z)/P-18:1(11Z)); PC(18:4(6Z,9Z,12Z,15Z)/P-18:1(9Z)); PC(20:0/14:0); PC(20:0/14:1(9Z)); PC(20:0/15:0); PC(20:0/16:0); PC(20:0/16:1(9Z)); PC(20:0/18:0); PC(20:0/18:1(11Z)); PC(20:0/18:1(9Z)); PC(20:0/18:2(9Z,12Z)); PC(20:0/18:3(6Z,9Z,12Z)); PC(20:0/18:3(9Z,12Z,15Z)); PC(20:0/18:4(6Z,9Z,12Z,15Z)); PC(20:0/20:0); PC(20:0/20:1(11Z)); PC(20:0/20:2(11Z,14Z)); PC(20:0/20:3(5Z,8Z,11Z)); PC(20:0/20:3(8Z,11Z,14Z)); PC(20:0/20:4(5Z,8Z,11Z,14Z)); PC(20:0/20:4(8Z,11Z,14Z,17Z)); PC(20:0/20:5(5Z,8Z,11Z,14Z,17Z)); PC(20:0/22:0); PC(20:0/22:1(13Z)); PC(20:0/22:2(13Z,16Z)); PC(20:0/22:4(7Z,10Z,13Z,16Z)); PC(20:0/22:5(4Z,7Z,10Z,13Z,16Z)); PC(20:0/22:5(7Z,10Z,13Z,16Z,19Z)); PC(20:0/22:6(4Z,7Z,10Z,13Z,16Z,19Z)); PC(20:0/24:0); PC(20:0/24:1(15Z)); PC(20:0/P-16:0); PC(20:0/P-18:0); PC(20:0/P-18:1(11Z)); PC(20:0/P-18:1(9Z)); PC(20:1(11Z)/14:0); PC(20:1(11Z)/14:1(9Z)); PC(20:1(11Z)/15:0); PC(20:1(11Z)/16:0); PC(20:1(11Z)/16:1(9Z)); PC(20:1(11Z)/18:0); PC(20:1(11Z)/18:1(11Z)); PC(20:1(11Z)/18:1(9Z)); PC(20:1(11Z)/18:2(9Z,12Z)); PC(20:1(11Z)/18:3(6Z,9Z,12Z)); PC(20:1(11Z)/18:3(9Z,12Z,15Z)); PC(20:1(11Z)/18:4(6Z,9Z,12Z,15Z)); PC(20:1(11Z)/20:0); PC(20:1(11Z)/20:1(11Z)); PC(20:1(11Z)/20:2(11Z,14Z)); PC(20:1(11Z)/20:3(5Z,8Z,11Z)); PC(20:1(11Z)/20:3(8Z,11Z,14Z)); PC(20:1(11Z)/20:4(5Z,8Z,11Z,14Z)); PC(20:1(11Z)/20:4(8Z,11Z,14Z,17Z)); PC(20:1(11Z)/20:5(5Z,8Z,11Z,14Z,17Z)); PC(20:1(11Z)/22:0); PC(20:1(11Z)/22:1(13Z)); PC(20:1(11Z)/22:2(13Z,16Z)); PC(20:1(11Z)/22:4(7Z,10Z,13Z,16Z)); PC(20:1(11Z)/22:5(4Z,7Z,10Z,13Z,16Z)); PC(20:1(11Z)/22:5(7Z,10Z,13Z,16Z,19Z)); PC(20:1(11Z)/22:6(4Z,7Z,10Z,13Z,16Z,19Z)); PC(20:1(11Z)/24:0); PC(20:1(11Z)/24:1(15Z)); PC(20:1(11Z)/P-16:0); PC(20:1(11Z)/P-18:0); PC(20:1(11Z)/P-18:1(11Z)); PC(20:1(11Z)/P-18:1(9Z)); PC(20:2(11Z,14Z)/14:0); PC(20:2(11Z,14Z)/14:1(9Z)); PC(20:2(11Z,14Z)/15:0); PC(20:2(11Z,14Z)/16:0); PC(20:2(11Z,14Z)/16:1(9Z)); PC(20:2(11Z,14Z)/18:0); PC(20:2(11Z,14Z)/18:1(11Z)); PC(20:2(11Z,14Z)/18:1(9Z)); PC(20:2(11Z,14Z)/18:2(9Z,12Z)); PC(20:2(11Z,14Z)/18:3(6Z,9Z,12Z)); PC(20:2(11Z,14Z)/18:3(9Z,12Z,15Z)); PC(20:2(11Z,14Z)/18:4(6Z,9Z,12Z,15Z)); PC(20:2(11Z,14Z)/20:0); PC(20:2(11Z,14Z)/20:1(11Z)); PC(20:2(11Z,14Z)/20:2(11Z,14Z)); PC(20:2(11Z,14Z)/20:3(5Z,8Z,11Z)); PC(20:2(11Z,14Z)/20:3(8Z,11Z,14Z)); PC(20:2(11Z,14Z)/20:4(5Z,8Z,11Z,14Z)); PC(20:2(11Z,14Z)/20:4(8Z,11Z,14Z,17Z)); PC(20:2(11Z,14Z)/20:5(5Z,8Z,11Z,14Z,17Z)); PC(20:2(11Z,14Z)/22:0); PC(20:2(11Z,14Z)/22:1(13Z)); PC(20:2(11Z,14Z)/22:2(13Z,16Z)); PC(20:2(11Z,14Z)/22:4(7Z,10Z,13Z,16Z)); PC(20:2(11Z,14Z)/22:5(4Z,7Z,10Z,13Z,16Z)); PC(20:2(11Z,14Z)/22:5(7Z,10Z,13Z,16Z,19Z)); PC(20:2(11Z,14Z)/22:6(4Z,7Z,10Z,13Z,16Z,19Z)); PC(20:2(11Z,14Z)/24:0); PC(20:2(11Z,14Z)/24:1(15Z)); PC(20:2(11Z,14Z)/P-16:0); PC(20:2(11Z,14Z)/P-18:0); PC(20:2(11Z,14Z)/P-18:1(11Z)); PC(20:2(11Z,14Z)/P-18:1(9Z)); PC(20:3(5Z,8Z,11Z)/14:0); PC(20:3(5Z,8Z,11Z)/14:1(9Z)); PC(20:3(5Z,8Z,11Z)/15:0); PC(20:3(5Z,8Z,11Z)/16:0); PC(20:3(5Z,8Z,11Z)/16:1(9Z)); PC(20:3(5Z,8Z,11Z)/18:0); PC(20:3(5Z,8Z,11Z)/18:1(11Z)); PC(20:3(5Z,8Z,11Z)/18:1(9Z)); PC(20:3(5Z,8Z,11Z)/18:2(9Z,12Z)); PC(20:3(5Z,8Z,11Z)/18:3(6Z,9Z,12Z)); PC(20:3(5Z,8Z,11Z)/18:3(9Z,12Z,15Z)); PC(20:3(5Z,8Z,11Z)/18:4(6Z,9Z,12Z,15Z)); PC(20:3(5Z,8Z,11Z)/20:0); PC(20:3(5Z,8Z,11Z)/20:1(11Z)); PC(20:3(5Z,8Z,11Z)/20:2(11Z,14Z)); PC(20:3(5Z,8Z,11Z)/20:3(5Z,8Z,11Z)); PC(20:3(5Z,8Z,11Z)/20:3(8Z,11Z,14Z)); PC(20:3(5Z,8Z,11Z)/20:4(5Z,8Z,11Z,14Z)); PC(20:3(5Z,8Z,11Z)/20:4(8Z,11Z,14Z,17Z)); PC(20:3(5Z,8Z,11Z)/20:5(5Z,8Z,11Z,14Z,17Z)); PC(20:3(5Z,8Z,11Z)/22:0); PC(20:3(5Z,8Z,11Z)/22:1(13Z)); PC(20:3(5Z,8Z,11Z)/22:2(13Z,16Z)); PC(20:3(5Z,8Z,11Z)/22:4(7Z,10Z,13Z,16Z)); PC(20:3(5Z,8Z,11Z)/22:5(4Z,7Z,10Z,13Z,16Z)); PC(20:3(5Z,8Z,11Z)/22:5(7Z,10Z,13Z,16Z,19Z)); PC(20:3(5Z,8Z,11Z)/22:6(4Z,7Z,10Z,13Z,16Z,19Z)); PC(20:3(5Z,8Z,11Z)/24:0); PC(20:3(5Z,8Z,11Z)/24:1(15Z)); PC(20:3(5Z,8Z,11Z)/P-16:0); PC(20:3(5Z,8Z,11Z)/P-18:0); PC(20:3(5Z,8Z,11Z)/P-18:1(11Z)); PC(20:3(5Z,8Z,11Z)/P-18:1(9Z)); PC(20:3(8Z,11Z,14Z)/14:0); PC(20:3(8Z,11Z,14Z)/14:1(9Z)); PC(20:3(8Z,11Z,14Z)/15:0); PC(20:3(8Z,11Z,14Z)/16:0); PC(20:3(8Z,11Z,14Z)/16:1(9Z)); PC(20:3(8Z,11Z,14Z)/18:0); PC(20:3(8Z,11Z,14Z)/18:1(11Z)); PC(20:3(8Z,11Z,14Z)/18:1(9Z)); PC(20:3(8Z,11Z,14Z)/18:2(9Z,12Z)); PC(20:3(8Z,11Z,14Z)/18:3(6Z,9Z,12Z)); PC(20:3(8Z,11Z,14Z)/18:3(9Z,12Z,15Z)); PC(20:3(8Z,11Z,14Z)/18:4(6Z,9Z,12Z,15Z)); PC(20:3(8Z,11Z,14Z)/20:0); PC(20:3(8Z,11Z,14Z)/20:2(11Z,14Z)); PC(20:3(8Z,11Z,14Z)/20:3(5Z,8Z,11Z)); PC(20:3(8Z,11Z,14Z)/20:3(8Z,11Z,14Z)); PC(20:3(8Z,11Z,14Z)/20:4(5Z,8Z,11Z,14Z)); PC(20:3(8Z,11Z,14Z)/20:4(8Z,11Z,14Z,17Z)); PC(20:3(8Z,11Z,14Z)/20:5(5Z,8Z,11Z,14Z,17Z)); PC(20:3(8Z,11Z,14Z)/22:0); PC(20:3(8Z,11Z,14Z)/22:1(13Z)); PC(20:3(8Z,11Z,14Z)/22:2(13Z,16Z)); PC(20:3(8Z,11Z,14Z)/22:4(7Z,10Z,13Z,16Z)); PC(20:3(8Z,11Z,14Z)/22:5(4Z,7Z,10Z,13Z,16Z)); PC(20:3(8Z,11Z,14Z)/22:5(7Z,10Z,13Z,16Z,19Z)); PC(20:3(8Z,11Z,14Z)/22:6(4Z,7Z,10Z,13Z,16Z,19Z)); PC(20:3(8Z,11Z,14Z)/24:0); PC(20:3(8Z,11Z,14Z)/24:1(15Z)); PC(20:3(8Z,11Z,14Z)/P-16:0); PC(20:3(8Z,11Z,14Z)/P-18:0); PC(20:3(8Z,11Z,14Z)/P-18:1(11Z)); PC(20:3(8Z,11Z,14Z)/P-18:1(9Z)); PC(20:4(5Z,8Z,11Z,14Z)/14:0); PC(20:4(5Z,8Z,11Z,14Z)/14:1(9Z)); PC(20:4(5Z,8Z,11Z,14Z)/15:0); PC(20:4(5Z,8Z,11Z,14Z)/16:0); PC(20:4(5Z,8Z,11Z,14Z)/16:1(9Z)); PC(20:4(5Z,8Z,11Z,14Z)/18:0); PC(20:4(5Z,8Z,11Z,14Z)/18:1(11Z)); PC(20:4(5Z,8Z,11Z,14Z)/18:1(9Z)); PC(20:4(5Z,8Z,11Z,14Z)/18:2(9Z,12Z)); PC(20:4(5Z,8Z,11Z,14Z)/18:3(6Z,9Z,12Z)); PC(20:4(5Z,8Z,11Z,14Z)/18:3(9Z,12Z,15Z)); PC(20:4(5Z,8Z,11Z,14Z)/18:4(6Z,9Z,12Z,15Z)); PC(20:4(5Z,8Z,11Z,14Z)/20:0); PC(20:4(5Z,8Z,11Z,14Z)/20:1(11Z)); PC(20:4(5Z,8Z,11Z,14Z)/20:2(11Z,14Z)); PC(20:4(5Z,8Z,11Z,14Z)/20:3(5Z,8Z,11Z)); PC(20:4(5Z,8Z,11Z,14Z)/20:3(8Z,11Z,14Z)); PC(20:4(5Z,8Z,11Z,14Z)/20:4(5Z,8Z,11Z,14Z)); PC(20:4(5Z,8Z,11Z,14Z)/20:4(8Z,11Z,14Z,17Z)); PC(20:4(5Z,8Z,11Z,14Z)/20:5(5Z,8Z,11Z,14Z,17Z)); PC(20:4(5Z,8Z,11Z,14Z)/22:0); PC(20:4(5Z,8Z,11Z,14Z)/22:1(13Z)); PC(20:4(5Z,8Z,11Z,14Z)/22:2(13Z,16Z)); PC(20:4(5Z,8Z,11Z,14Z)/22:4(7Z,10Z,13Z,16Z)); PC(20:4(5Z,8Z,11Z,14Z)/22:5(4Z,7Z,10Z,13Z,16Z)); PC(20:4(5Z,8Z,11Z,14Z)/22:5(7Z,10Z,13Z,16Z,19Z)); PC(20:4(5Z,8Z,11Z,14Z)/22:6(4Z,7Z,10Z,13Z,16Z,19Z)); PC(20:4(5Z,8Z,11Z,14Z)/24:0); PC(20:4(5Z,8Z,11Z,14Z)/24:1(15Z)); PC(20:4(5Z,8Z,11Z,14Z)/P-16:0); PC(20:4(5Z,8Z,11Z,14Z)/P-18:0); PC(20:4(5Z,8Z,11Z,14Z)/P-18:1(11Z)); PC(20:4(5Z,8Z,11Z,14Z)/P-18:1(9Z)); PC(20:4(8Z,11Z,14Z,17Z)/14:0); PC(20:4(8Z,11Z,14Z,17Z)/14:1(9Z)); PC(20:4(8Z,11Z,14Z,17Z)/15:0); PC(20:4(8Z,11Z,14Z,17Z)/16:0); PC(20:4(8Z,11Z,14Z,17Z)/16:1(9Z)); PC(20:4(8Z,11Z,14Z,17Z)/18:0); PC(20:4(8Z,11Z,14Z,17Z)/18:1(11Z)); PC(20:4(8Z,11Z,14Z,17Z)/18:1(9Z)); PC(20:4(8Z,11Z,14Z,17Z)/18:2(9Z,12Z)); PC(20:4(8Z,11Z,14Z,17Z)/18:3(6Z,9Z,12Z)); PC(20:4(8Z,11Z,14Z,17Z)/18:3(9Z,12Z,15Z)); PC(20:4(8Z,11Z,14Z,17Z)/18:4(6Z,9Z,12Z,15Z)); PC(20:4(8Z,11Z,14Z,17Z)/20:0); PC(20:4(8Z,11Z,14Z,17Z)/20:1(11Z)); PC(20:4(8Z,11Z,14Z,17Z)/20:2(11Z,14Z)); PC(20:4(8Z,11Z,14Z,17Z)/20:3(5Z,8Z,11Z)); PC(20:4(8Z,11Z,14Z,17Z)/20:3(8Z,11Z,14Z)); PC(20:4(8Z,11Z,14Z,17Z)/20:4(5Z,8Z,11Z,14Z)); PC(20:4(8Z,11Z,14Z,17Z)/20:4(8Z,11Z,14Z,17Z)); PC(20:4(8Z,11Z,14Z,17Z)/20:5(5Z,8Z,11Z,14Z,17Z)); PC(20:4(8Z,11Z,14Z,17Z)/22:0); PC(20:4(8Z,11Z,14Z,17Z)/22:1(13Z)); PC(20:4(8Z,11Z,14Z,17Z)/22:2(13Z,16Z)); PC(20:4(8Z,11Z,14Z,17Z)/22:4(7Z,10Z,13Z,16Z)); PC(20:4(8Z,11Z,14Z,17Z)/22:5(4Z,7Z,10Z,13Z,16Z)); PC(20:4(8Z,11Z,14Z,17Z)/22:5(7Z,10Z,13Z,16Z,19Z)); PC(20:4(8Z,11Z,14Z,17Z)/22:6(4Z,7Z,10Z,13Z,16Z,19Z)); PC(20:4(8Z,11Z,14Z,17Z)/24:0); PC(20:4(8Z,11Z,14Z,17Z)/24:1(15Z)); PC(20:4(8Z,11Z,14Z,17Z)/P-16:0); PC(20:4(8Z,11Z,14Z,17Z)/P-18:0); PC(20:4(8Z,11Z,14Z,17Z)/P-18:1(11Z)); PC(20:4(8Z,11Z,14Z,17Z)/P-18:1(9Z)); PC(20:5(5Z,8Z,11Z,14Z,17Z)/14:0); PC(20:5(5Z,8Z,11Z,14Z,17Z)/14:1(9Z)); PC(20:5(5Z,8Z,11Z,14Z,17Z)/15:0); PC(20:5(5Z,8Z,11Z,14Z,17Z)/16:0); PC(20:5(5Z,8Z,11Z,14Z,17Z)/16:1(9Z)); PC(20:5(5Z,8Z,11Z,14Z,17Z)/18:0); PC(20:5(5Z,8Z,11Z,14Z,17Z)/18:1(11Z)); PC(20:5(5Z,8Z,11Z,14Z,17Z)/18:1(9Z)); PC(20:5(5Z,8Z,11Z,14Z,17Z)/18:2(9Z,12Z)); PC(20:5(5Z,8Z,11Z,14Z,17Z)/18:3(6Z,9Z,12Z)); PC(20:5(5Z,8Z,11Z,14Z,17Z)/18:3(9Z,12Z,15Z)); PC(20:5(5Z,8Z,11Z,14Z,17Z)/18:4(6Z,9Z,12Z,15Z)); PC(20:5(5Z,8Z,11Z,14Z,17Z)/20:0); PC(20:5(5Z,8Z,11Z,14Z,17Z)/20:1(11Z)); PC(20:5(5Z,8Z,11Z,14Z,17Z)/20:2(11Z,14Z)); PC(20:5(5Z,8Z,11Z,14Z,17Z)/20:3(5Z,8Z,11Z)); PC(20:5(5Z,8Z,11Z,14Z,17Z)/20:3(8Z,11Z,14Z)); PC(20:5(5Z,8Z,11Z,14Z,17Z)/20:4(5Z,8Z,11Z,14Z)); PC(20:5(5Z,8Z,11Z,14Z,17Z)/20:4(8Z,11Z,14Z,17Z)); PC(20:5(5Z,8Z,11Z,14Z,17Z)/20:5(5Z,8Z,11Z,14Z,17Z)); PC(20:5(5Z,8Z,11Z,14Z,17Z)/22:0); PC(20:5(5Z,8Z,11Z,14Z,17Z)/22:1(13Z)); PC(20:5(5Z,8Z,11Z,14Z,17Z)/22:2(13Z,16Z)); PC(20:5(5Z,8Z,11Z,14Z,17Z)/22:4(7Z,10Z,13Z,16Z)); PC(20:5(5Z,8Z,11Z,14Z,17Z)/22:5(4Z,7Z,10Z,13Z,16Z)); PC(20:5(5Z,8Z,11Z,14Z,17Z)/22:5(7Z,10Z,13Z,16Z,19Z)); PC(20:5(5Z,8Z,11Z,14Z,17Z)/22:6(4Z,7Z,10Z,13Z,16Z,19Z)); PC(20:5(5Z,8Z,11Z,14Z,17Z)/24:0); PC(20:5(5Z,8Z,11Z,14Z,17Z)/24:1(15Z)); PC(20:5(5Z,8Z,11Z,14Z,17Z)/P-16:0); PC(20:5(5Z,8Z,11Z,14Z,17Z)/P-18:0); PC(20:5(5Z,8Z,11Z,14Z,17Z)/P-18:1(11Z)); PC(20:5(5Z,8Z,11Z,14Z,17Z)/P-18:1(9Z)); PC(22:0/14:0); PC(22:0/14:1(9Z)); PC(22:0/15:0); PC(22:0/16:0); PC(22:0/16:1(9Z)); PC(22:0/18:0); PC(22:0/18:1(11Z)); PC(22:0/18:1(9Z)); PC(22:0/18:2(9Z,12Z)); PC(22:0/18:3(6Z,9Z,12Z)); PC(22:0/18:3(9Z,12Z,15Z)); PC(22:0/18:4(6Z,9Z,12Z,15Z)); PC(22:0/20:0); PC(22:0/20:1(11Z)); PC(22:0/20:2(11Z,14Z)); PC(22:0/20:3(5Z,8Z,11Z)); PC(22:0/20:3(8Z,11Z,14Z)); PC(22:0/20:4(5Z,8Z,11Z,14Z)); PC(22:0/20:4(8Z,11Z,14Z,17Z)); PC(22:0/20:5(5Z,8Z,11Z,14Z,17Z)); PC(22:0/22:0); PC(22:0/22:1(13Z)); PC(22:0/22:2(13Z,16Z)); PC(22:0/22:4(7Z,10Z,13Z,16Z)); PC(22:0/22:5(4Z,7Z,10Z,13Z,16Z)); PC(22:0/22:5(7Z,10Z,13Z,16Z,19Z)); PC(22:0/22:6(4Z,7Z,10Z,13Z,16Z,19Z)); PC(22:0/24:0); PC(22:0/24:1(15Z)); PC(22:0/P-16:0); PC(22:0/P-18:0); PC(22:0/P-18:1(11Z)); PC(22:0/P-18:1(9Z)); PC(22:1(13Z)/14:0); PC(22:1(13Z)/14:1(9Z)); PC(22:1(13Z)/15:0); PC(22:1(13Z)/16:0); PC(22:1(13Z)/16:1(9Z)); PC(22:1(13Z)/18:0); PC(22:1(13Z)/18:1(9Z)); PC(22:1(13Z)/18:2(9Z,12Z)); PC(22:1(13Z)/18:3(6Z,9Z,12Z)); PC(22:1(13Z)/18:3(9Z,12Z,15Z)); PC(22:1(13Z)/18:4(6Z,9Z,12Z,15Z)); PC(22:1(13Z)/20:0); PC(22:1(13Z)/20:1(11Z)); PC(22:1(13Z)/20:2(11Z,14Z)); PC(22:1(13Z)/20:3(5Z,8Z,11Z)); PC(22:1(13Z)/20:3(8Z,11Z,14Z)); PC(22:1(13Z)/20:4(5Z,8Z,11Z,14Z)); PC(22:1(13Z)/20:4(8Z,11Z,14Z,17Z)); PC(22:1(13Z)/20:5(5Z,8Z,11Z,14Z,17Z)); PC(22:1(13Z)/22:0); PC(22:1(13Z)/22:1(13Z)); PC(22:1(13Z)/22:2(13Z,16Z)); PC(22:1(13Z)/22:4(7Z,10Z,13Z,16Z)); PC(22:1(13Z)/22:5(4Z,7Z,10Z,13Z,16Z)); PC(22:1(13Z)/22:5(7Z,10Z,13Z,16Z,19Z)); PC(22:1(13Z)/22:6(4Z,7Z,10Z,13Z,16Z,19Z)); PC(22:1(13Z)/24:0); PC(22:1(13Z)/24:1(15Z)); PC(22:1(13Z)/P-16:0); PC(22:1(13Z)/P-18:0); PC(22:1(13Z)/P-18:1(11Z)); PC(22:1(13Z)/P-18:1(9Z)); PC(22:2(13Z,16Z)/14:0); PC(22:2(13Z,16Z)/14:1(9Z)); PC(22:2(13Z,16Z)/15:0); PC(22:2(13Z,16Z)/16:0); PC(22:2(13Z,16Z)/16:1(9Z)); PC(22:2(13Z,16Z)/18:0); PC(22:2(13Z,16Z)/18:1(11Z)); PC(22:2(13Z,16Z)/18:1(9Z)); PC(22:2(13Z,16Z)/18:2(9Z,12Z)); PC(22:2(13Z,16Z)/18:3(6Z,9Z,12Z)); PC(22:2(13Z,16Z)/18:3(9Z,12Z,15Z)); PC(22:2(13Z,16Z)/18:4(6Z,9Z,12Z,15Z)); PC(22:2(13Z,16Z)/20:0); PC(22:2(13Z,16Z)/20:1(11Z)); PC(22:2(13Z,16Z)/20:2(11Z,14Z)); PC(22:2(13Z,16Z)/20:3(5Z,8Z,11Z)); PC(22:2(13Z,16Z)/20:3(8Z,11Z,14Z)); PC(22:2(13Z,16Z)/20:4(5Z,8Z,11Z,14Z)); PC(22:2(13Z,16Z)/20:4(8Z,11Z,14Z,17Z)); PC(22:2(13Z,16Z)/20:5(5Z,8Z,11Z,14Z,17Z)); PC(22:2(13Z,16Z)/22:0); PC(22:2(13Z,16Z)/22:1(13Z)); PC(22:2(13Z,16Z)/22:2(13Z,16Z)); PC(22:2(13Z,16Z)/22:4(7Z,10Z,13Z,16Z)); PC(22:2(13Z,16Z)/22:5(4Z,7Z,10Z,13Z,16Z)); PC(22:2(13Z,16Z)/22:5(7Z,10Z,13Z,16Z,19Z)); PC(22:2(13Z,16Z)/22:6(4Z,7Z,10Z,13Z,16Z,19Z)); PC(22:2(13Z,16Z)/24:0); PC(22:2(13Z,16Z)/24:1(15Z)); PC(22:2(13Z,16Z)/P-16:0); PC(22:2(13Z,16Z)/P-18:0); PC(22:2(13Z,16Z)/P-18:1(11Z))